Model Exported from COBRA Toolbox (LucianaMartins26/DielModels): Phenylalanine, tyrosine and tryptophan biosynthesis
Organism: Arabidopsis thaliana
18 reactions and 33 genes.

reaction | equation | compartment | EC | gene rule | PMID
prephenate dehydratase family protein | L-Arogenate => CO2_c + H2O_c + L-Phenylalanine | unknownCompartment3 | 4.2.1.91 | - | -
prephenate dehydratase family protein | Prephenate <=> CO2_c + H2O_c + Phenylpyruvate | unknownCompartment3 | 4.2.1.51 | - | -
2-dehydro-3-deoxyphosphoheptonate aldolase, putative / 3-deoxy-D-arabino-heptulosonate 7-phosphate synthase, putative / DAHP synthetase, putative | D-Erythrose 4-phosphate + H2O_c + Phosphoenolpyruvate_c => 2-Dehydro-3-deoxy-D-arabino-heptonate 7-phosphate + Orthophosphate_c | unknownCompartment3 | 2.5.1.54 | AT1G22410 or DHS2 or DHS1 | -
3-dehydroquinate synthase, putative | 2-Dehydro-3-deoxy-D-arabino-heptonate 7-phosphate => 3-Dehydroquinate + Orthophosphate_c | unknownCompartment3 | 4.2.3.4 | AT5G66120 | -
3-phosphoshikimate 1-carboxyvinyltransferase, putative / 5-enolpyruvylshikimate-3-phosphate, putative / EPSP synthase, putative | Phosphoenolpyruvate_c + Shikimate 3-phosphate <=> 5-O-(1-Carboxyvinyl)-3-phosphoshikimate + Orthophosphate_c | unknownCompartment3 | 2.5.1.19 | AT1G48860 or AT2G45300 | -
chorismate synthase, putative / 5-enolpyruvylshikimate-3-phosphate phospholyase, putative | 5-O-(1-Carboxyvinyl)-3-phosphoshikimate => Chorismate + Orthophosphate_c | unknownCompartment3 | 4.2.3.5 | EMB1144 | -
anthranilate synthase beta subunit, putative | Chorismate + NH3_c => Anthranilate + H2O_c + Pyruvate_c | unknownCompartment3 | 4.1.3.27 | AT1G24807 or AT1G24909 or ASB1 or ASA2 or AT3G55870 or ASA1 or AT5G57890 | -
anthranilate phosphoribosyltransferase | N-(5-Phospho-D-ribosyl)anthranilate + Pyrophosphate_c <=> 5-Phospho-alpha-D-ribose 1-diphosphate + Anthranilate | unknownCompartment3 | 2.4.2.18 | TRP1 | -
tryptophan synthase, alpha subunit, putative | Indoleglycerol phosphate + L-Serine_c <=> (2R)-2-Hydroxy-3-(phosphonooxy)-propanal_c + H2O_c + L-Tryptophan | unknownCompartment3 | 4.2.1.20 | TSA1 or AT4G02610 or TSB2 or TSBtype2 or TSB1 | -
tryptophan synthase, alpha subunit, putative | Indoleglycerol phosphate <=> (2R)-2-Hydroxy-3-(phosphonooxy)-propanal_c + Indole | unknownCompartment3 | 4.1.2.8 | - | -
anthranilate synthase beta subunit, putative | Chorismate + L-Glutamine_c => Anthranilate + L-Glutamate_c + Pyruvate_c | unknownCompartment3 | 4.1.3.27 | AT1G24807 or AT1G24909 or ASB1 or ASA2 or AT3G55870 or ASA1 or AT5G57890 | -
aspartate aminotransferase, cytoplasmic isozyme 2 / transaminase A (ASP4) | 2-Oxoglutarate_c + L-Tyrosine <=> 3-(4-Hydroxyphenyl)pyruvate + L-Glutamate_c | unknownCompartment3 | 2.6.1.57 | - | -
chorismate mutase, putative | Chorismate <=> Prephenate | unknownCompartment3 | 5.4.99.5 | CM3 or CM1 or CM2 | -
tRNA synthetase beta subunit family protein | ATP_c + L-Phenylalanine + tRNA(Phe)_c => AMP_c + L-Phenylalanyl-tRNA(Phe)_c + Pyrophosphate_c | unknownCompartment3 | 6.1.1.20 | AT1G72550 or AT3G58140 or AT4G39280 | -
shikimate kinase, putative | ATP_c + Shikimate => ADP_c + Shikimate 3-phosphate | unknownCompartment3 | 2.7.1.71 | SK1 or SK2 | -
tRNA synthetase class I (W and Y) family protein | ATP_c + L-Tyrosine + tRNA(Tyr)_c => AMP_c + L-Tyrosyl-tRNA(Tyr)_c + Pyrophosphate_c | unknownCompartment3 | 6.1.1.1 | AT2G33840 or EMB2768 | -
indole-3-glycerol phosphate synthase (IGPS) | 1-(2-Carboxyphenylamino)-1'-deoxy-D-ribulose 5'-phosphate => CO2_c + H2O_c + Indoleglycerol phosphate | unknownCompartment3 | 4.1.1.48 | AT2G04400 or AT5G48220 | -
EMB3004,MEE32 (EMBRYO DEFECTIVE 3004), 3-dehydroquinate dehydratase, NADP binding , binding , catalytic, shikimate 5-dehydrogenase | NADP+ + Shikimate <=> 3-Dehydroshikimate + H+_c + NADPH | unknownCompartment3 | 1.1.1.25, 4.2.1.10 | MEE32 | -

Genes: AT1G24807, AT1G24909, ASB1, ASA2, AT3G55870, ASA1, AT5G57890, TRP1, EMB1144, CM3, CM1, CM2, AT1G22410, DHS2, DHS1, SK1, SK2, TSA1, AT4G02610, TSB2, TSBtype2, TSB1, AT2G33840, EMB2768, AT5G66120, AT1G48860, AT2G45300, AT2G04400, AT5G48220, AT1G72550, AT3G58140, AT4G39280, MEE32